One subsystem of bin49.mdl (vicru93/Community-scale-metabolic-modelling-in-AD), a genome-scale metabolic model of an organism or community that the file does not name: 5 reactions and 8 genes.
The model file names no subsystems; reactions are grouped by the subsystem or pathway that their identifiers have in BiGG, VMH, KEGG or MetaCyc, so a group may be only a fragment of its pathway.

- Acetyl-CoA + Maltose => CoA + Acetyl-maltose in the cytosol. Acetyl-CoA:maltose O-acetyltransferase (EC 2.3.1.79), encoded by bin49.fa_assembly.RAST.CDS.1373_mRNA and bin49.fa_assembly.RAST.CDS.1373.
- D-mannose-6-phosphate <=> D-fructose-6-phosphate in the cytosol. D-mannose-6-phosphate aldose-ketose-isomerase (EC 5.3.1.8), encoded by bin49.fa_assembly.RAST.CDS.2356_mRNA and bin49.fa_assembly.RAST.CDS.2356.
- H2O + Glycerone-phosphate => Phosphate + Glycerone in the cytosol. Glycerone phosphate phosphohydrolase (alkaline optimum) (EC 3.1.3.2, 3.1.3.1), encoded by bin49.fa_assembly.RAST.CDS.1617 and bin49.fa_assembly.RAST.CDS.1617_mRNA.
- Phosphate + Maltohexaose <=> Glucose-1-phosphate + Maltopentaose in the cytosol. Maltodextrin phosphorylase (maltohexaose), encoded by bin49.fa_assembly.RAST.CDS.477_mRNA and bin49.fa_assembly.RAST.CDS.477.
- Phosphate + Maltopentaose <=> Glucose-1-phosphate + Maltotetraose in the cytosol. Maltodextrin phosphorylase (maltopentaose), encoded by bin49.fa_assembly.RAST.CDS.477_mRNA and bin49.fa_assembly.RAST.CDS.477.

Subsystem: Alternate Carbon Metabolism